AGORA2 Lactobacillus nov ERR2221384: Propanoate metabolism
Organism: Lactobacillus nov ERR2221384
4 reactions and 5 genes.
Reactions are grouped by the subsystem they have in other AGORA2 strains.

reaction | equation | compartment | EC | gene rule | PMID
AACOAT: Acetoacetyl Coenzyme A:Acetate Coa-Transferase | Acetoacetate + ATP + CoA → Acetoacetyl-CoA + AMP + Diphosphate | cytoplasm | 6.2.1.16 | unknown gene and ERR2221384.contigs.RAST.CDS.2437 | -
OBTFL: 2-Oxobutanoate formate lyase | 2-Oxobutanoate + CoA → Formate + Propanoyl-CoA | cytoplasm | 2.3.1.54 | ERR2221384.contigs.RAST.CDS.2875 | -
PTA2: Phosphate acetyltransferase | phosphate + Propanoyl-CoA → CoA + Propanoyl phosphate | cytoplasm | 2.3.1.8 | ERR2221384.contigs.RAST.CDS.116 | -
PPAKr: Propionate kinase | ADP + Propanoyl phosphate ⇌ ATP + Propionate | cytoplasm | 2.7.2.1 | ERR2221384.contigs.RAST.CDS.2674 or ERR2221384.contigs.RAST.CDS.840 | -